The Consensus Genome-Scale Metabolic Model of Yeast (vttresearch/Comp2GPR): Amino sugar and nucleotide sugar metabolism
Organism: Saccharomyces cerevisiae S288C
10 reactions and 14 genes.

reaction | equation | compartment | EC | gene rule | PMID
r_0890: phosphoglucosamine mutase | alpha-D-glucosamine 1-phosphate <=> alpha-D-glucosamine 6-phosphate | cytoplasm | 5.4.2.3 | PCM1 | 8174553
r_0465: glucosamine-6-phosphate deaminase | alpha-D-glucosamine 6-phosphate + H2O => ammonium + D-fructose 6-phosphate | cytoplasm | - | - | 369615
r_0760: N-acetylglucosamine-6-phosphate synthase | acetyl-CoA + alpha-D-glucosamine 6-phosphate => coenzyme A + H+ + N-acetyl-D-glucosamine 6-phosphate | cytoplasm | 2.3.1.4 | GNA1 | 9867860
r_0882: phosphoacetylglucosamine mutase | N-acetyl-D-glucosamine 6-phosphate <=> N-acetyl-alpha-D-glucosamine 1-phosphate | cytoplasm | 5.4.2.3 | PCM1 | 8174553
r_1069: UDP-N-acetylglucosamine diphosphorylase | H+ + N-acetyl-alpha-D-glucosamine 1-phosphate + UTP <=> diphosphate + UDP-N-acetyl-alpha-D-glucosamine | cytoplasm | 2.7.7.23 | QRI1 | 16408321
r_0272: chitin synthase | UDP-N-acetyl-alpha-D-glucosamine => chitin + H+ + UDP | cytoplasm | 2.4.1.16 | CHS3 or CHS2 or CHS1 | 16408321
r_0271: chitin deacetylase | chitin [cytoplasm] + H2O [cytoplasm] => acetate [cytoplasm] + chitosan [cell envelope] + H+ [cytoplasm] | several | 3.5.1.41 | CDA1 or CDA2 | -
r_4331: [1,4-(N-Acetyl-beta-D-glucosaminyl)]n glycanohydrolase | chitin + H2O <=> N-Acetyl-D-glucosamine | cytoplasm | 3.2.1.14 | CTS2 or CTS1 | -
r_4196: NADH:ferricytochrome-b5 oxidoreductase | NADH + 2 Ferricytochrome b5 <=> H+ + NAD + 2 Ferrocytochrome b5 | endoplasmic reticulum membrane | 1.6.2.2 | CBR1 or MCR1 or AIM33 or PGA3 | -
r_4197: NADH-cytochrome b5 reductase 1 (EC 1.6.2.2) (Microsomal cytochrome b reductase) (P35) | NADH + 2 Ferricytochrome b5 <=> H+ + NAD + 2 Ferrocytochrome b5 | mitochondrion | 1.6.2.2 | CBR1 or MCR1 or AIM33 or PGA3 | -

Genes: CDA1, CDA2, CHS3, CHS2, CHS1, GNA1, PCM1, QRI1, CBR1, MCR1, AIM33, PGA3, CTS2, CTS1